blankName (saracardoso/Metabolic_Models): O-glycan metabolism
Organism: Homo sapiens
19 reactions and 33 genes.

1. MAR07197
   [protein] + serine -> [protein]-L-serine + H2O  (cytosol) Closed in the default model.

2. MAR07436, EC 2.4.1.41
   [protein]-L-serine + UDP-N-acetyl-D-galactosamine -> H+ + Tn-antigen + UDP  (Golgi apparatus)
   Genes: GALNT16 or GALNTL5 or GALNT7 or GALNT18 or GALNT3 or GALNT12 or GALNT8 or GALNT15 or GALNT5 or GALNT6 or GALNT1 or GALNT2 or GALNT13 or GALNT14 or GALNT10 or GALNTL6 or GALNT11 or GALNT9 or GALNT17 or GALNT4 or POC1B-GALNT4
   KEGG R05907; MetaNetX MNXR100001, MNXR109937

3. MAR07174, EC 2.4.1.147
   Tn-antigen + UDP-N-acetylglucosamine -> core 3 + H+ + UDP  (Golgi apparatus)
   Genes: B3GNT6
   KEGG R05909; MetaNetX MNXR96855

4. MAR07175, EC 2.4.1.148
   core 3 + UDP-N-acetylglucosamine -> core 4 + H+ + UDP  (Golgi apparatus)
   Genes: GCNT3 or B3GNT6
   KEGG R05915; MetaNetX MNXR96856

5. MAR07180, EC 2.4.1.102
   Tn-antigen + UDP-N-acetylglucosamine -> G00031 + H+ + UDP  (Golgi apparatus)
   Genes: GCNT3 or GCNT4 or GCNT1
   KEGG R05910; MetaNetX MNXR109938

6. MAR07181, EC 2.4.1.-
   G00031 + UDP-galactose -> G00032 + H+ + UDP  (Golgi apparatus)
   Genes: B4GALT5
   KEGG R07628; MetaNetX MNXR111230

7. MAR07183, EC 2.4.99.3
   CMP-N-acetylneuraminate + Tn-antigen -> CMP + H+ + sialyl-Tn antigen  (Golgi apparatus)
   Genes: ST6GALNAC1
   KEGG R05911; MetaNetX MNXR102026

8. MAR07438, EC 2.4.1.122
   Tn-antigen + UDP-galactose -> H+ + T-antigen + UDP  (Golgi apparatus)
   Genes: C1GALT1 or C1GALT1C1
   KEGG R05908; MetaNetX MNXR101800

9. MAR07171, EC 2.4.99.4
   CMP-N-acetylneuraminate + T-antigen -> CMP + H+ + sialyl-T antigen  (Golgi apparatus)
   Genes: ST3GAL1 or ST3GAL4 or ST3GAL2
   KEGG R05913; MetaNetX MNXR104147, MNXR108986

10. MAR07172, EC 2.4.99.3
   CMP-N-acetylneuraminate + sialyl-T antigen -> CMP + disialyl-T antigen + H+  (Golgi apparatus)
   Genes: ST6GALNAC1
   KEGG R05914; MetaNetX MNXR102025, MNXR109939

11. MAR07440, EC 2.4.1.102
   T-antigen + UDP-N-acetylglucosamine -> core 2 + H+ + UDP  (Golgi apparatus)
   Genes: GCNT3 or GCNT4 or GCNT1
   MetaNetX MNXR96854

12. MAR08255, EC 2.4.1.-
   core 2 + UDP-N-acetylglucosamine -> glcnac-alpha-1,4-core 2 + H+ + UDP  (Golgi apparatus)
   Genes: A4GNT
   MetaNetX MNXR95131 Closed in the default model.

13. MAR08254, EC 2.4.1.-
   T-antigen + UDP-N-acetylglucosamine -> glcnac-alpha-1,4-core 1 + H+ + UDP  (Golgi apparatus)
   Genes: A4GNT
   MetaNetX MNXR95130 Closed in the default model.

14. MAR08256
   Tn-antigen + UDP-N-acetyl-D-galactosamine -> core 5 + H+ + UDP  (Golgi apparatus)
   MetaNetX MNXR96858 Closed in the default model.

15. MAR08257
   Tn-antigen + UDP-N-acetylglucosamine -> core 6 + H+ + UDP  (Golgi apparatus)
   Genes: GCNT1
   MetaNetX MNXR96859

16. MAR08258
   core 6 + UDP-galactose -> F1alpha + H+ + UDP  (Golgi apparatus)
   MetaNetX MNXR101801

17. MAR08260
   Tn-antigen + UDP-N-acetyl-D-galactosamine -> core 7 + H+ + UDP  (Golgi apparatus)
   MetaNetX MNXR96860 Closed in the default model.

18. MAR08261
   Tn-antigen + UDP-galactose -> core 8 + H+ + UDP  (Golgi apparatus)
   MetaNetX MNXR96863 Closed in the default model.

19. Galnac Transferase, Golgi Apparatus (MAR01353), EC 2.4.1.41
   UDP-N-acetyl-D-galactosamine + Protein-Linked Serine Or Threonine Residue (O-Glycosylation Site) -> H+ + Tn-antigen + UDP  (Golgi apparatus)
   Genes: GALNT7 or GALNT3 or GALNT12 or GALNT8 or GALNT15 or GALNT5 or GALNT6 or GALNT1 or GALNT2 or GALNT13 or GALNT14 or GALNT10 or GALNT11 or GALNT9 or GALNT4
   Evidence: PMID 10767557, 12417297, 12507512, 12634319, 15147861, 9765313
   MetaNetX MNXR100001